A KEGG organism pathway
Organism: Paenibacillus polymyxa Sb3-1 (Prokaryotes > Bacteria > Bacilli > Paenibacillus)
Genes are placed on KEGG's reference pathway by orthology. The organism may not use every step.

Reactions:
- Acetyl-CoA <=> Acetoacetyl-CoA. 2 Acetyl-CoA <=> CoA + Acetoacetyl-CoA (R00238, EC 2.3.1.9). Catalysed by acetyl-CoA C-acetyltransferase: RE92_05825.
- Acetoacetate => Acetone. Acetoacetate <=> Acetone + CO2 (R01366, EC 4.1.1.4). Catalysed by acetoacetate decarboxylase: RE92_05830, RE92_24155.
- Acetoacetyl-CoA <=> Acetoacetate. Acetoacetyl-CoA + Acetate <=> Acetoacetate + Acetyl-CoA (R01359, EC 2.8.3.8). Catalysed by acetate CoA/acetoacetate CoA-transferase alpha subunit: RE92_05835; acetate CoA/acetoacetate CoA-transferase beta subunit: RE92_05840.
- Succinate <=> Fumarate. Quinone + Succinate <=> Hydroquinone + Fumarate (R02164, EC 1.3.5.1). Catalysed by succinate dehydrogenase flavoprotein subunit: sdhA (RE92_16875); succinate dehydrogenase iron-sulfur subunit: sdhB (RE92_16880); succinate dehydrogenase cytochrome b subunit: RE92_16870.
- Pyruvate => Acetyl-CoA. Acetyl-CoA + Formate <=> CoA + Pyruvate (R00212, EC 2.3.1.54). Catalysed by formate C-acetyltransferase: RE92_21480.
- Pyruvate => (S)-2-Acetolactate. (S)-2-Acetolactate + CO2 <=> 2 Pyruvate (R00226, EC 2.2.1.6). Catalysed by acetolactate synthase I/II/III large subunit: RE92_01685, RE92_04815, RE92_11295; acetolactate synthase I/III small subunit: RE92_04810.
- (S)-2-Acetolactate => (R)-Acetoin. (S)-2-Acetolactate <=> (R)-Acetoin + CO2 (R02948, EC 4.1.1.5). Catalysed by acetolactate decarboxylase: RE92_01690.
- (R)-Acetoin <=> (R,R)-Butane-2,3-diol. (R,R)-Butane-2,3-diol + NAD+ <=> (R)-Acetoin + NADH + H+ (R02946, EC 1.1.1.4). Catalysed by (R,R)-butanediol dehydrogenase / meso-butanediol dehydrogenase / diacetyl reductase: RE92_19025.
- Diacetyl => (R)-Acetoin. (R)-Acetoin + NAD+ <=> Diacetyl + NADH + H+ (R02855, EC 1.1.1.303). Catalysed by (R,R)-butanediol dehydrogenase / meso-butanediol dehydrogenase / diacetyl reductase: RE92_19025.
- Pyruvate => Acetyl-CoA. 2 Reduced ferredoxin + Acetyl-CoA + CO2 + 2 H+ <=> 2 Oxidized ferredoxin + Pyruvate + CoA (R01196, EC 1.2.7.1). Catalysed by pyruvate ferredoxin oxidoreductase alpha subunit: RE92_21865; pyruvate ferredoxin oxidoreductase gamma subunit: RE92_21860.
- Butanal => Butanoyl-CoA. Butanal + CoA + NAD+ <=> Butanoyl-CoA + NADH + H+ (R01172, EC 1.2.1.10). Catalysed by acetaldehyde dehydrogenase / alcohol dehydrogenase: RE92_21475.
- Crotonoyl-CoA => Butanoyl-CoA. Butanoyl-CoA + NAD+ <=> Crotonoyl-CoA + NADH + H+ (R01171, EC 1.3.1.44). Catalysed by enoyl-[acyl-carrier protein] reductase / trans-2-enoyl-CoA reductase (NAD+): RE92_03570, RE92_18675.
- Butanoyl-CoA <=> Butanoic acid. Butanoyl-CoA + Acetate <=> Butanoic acid + Acetyl-CoA (R01179, EC 2.8.3.8). Catalysed by acetate CoA/acetoacetate CoA-transferase alpha subunit: RE92_05835; acetate CoA/acetoacetate CoA-transferase beta subunit: RE92_05840.
- (S)-3-Hydroxybutanoyl-CoA <=> Acetoacetyl-CoA. (S)-3-Hydroxybutanoyl-CoA + NADP+ <=> Acetoacetyl-CoA + NADPH + H+ (R01976, EC 1.1.1.157). Catalysed by 3-hydroxybutyryl-CoA dehydrogenase: RE92_22320.
- meso-2,3-Butanediol <=> (S)-Acetoin. meso-2,3-Butanediol + NAD+ <=> (S)-Acetoin + NADH + H+ (R10504, EC 1.1.1.-). Catalysed by (R,R)-butanediol dehydrogenase / meso-butanediol dehydrogenase / diacetyl reductase: RE92_19025.

Compounds on the reference map, across all species:
Pyruvate; Acetyl-CoA; L-Glutamate; 2-Oxoglutarate; Succinate; Succinyl-CoA; Fumarate; Methanol; Butanoyl-CoA; Acetoacetate; Acetone; Succinate semialdehyde; Butanoic acid; Acetoacetyl-CoA; 4-Aminobutanoate; (S)-3-Hydroxy-3-methylglutaryl-CoA; (R)-Malate; Diacetyl; (R)-Acetoin; Crotonoyl-CoA; 4-Hydroxybutanoic acid; (R)-3-Hydroxybutanoate; (S)-3-Hydroxybutanoyl-CoA; Maleic acid; Butanal; (S)-Acetoin; Propan-2-ol; Vinylacetyl-CoA; Glutaconyl-1-CoA; Butanoylphosphate; 2-Hydroxyglutarate; (R,R)-Butane-2,3-diol; (S,S)-Butane-2,3-diol; 2-Hydroxyglutaryl-CoA; (R)-3-Hydroxybutanoyl-CoA; (R)-3-((R)-3-Hydroxybutanoyloxy)butanoate; (S)-2-Acetolactate; 1-Butanol; Poly-beta-hydroxybutyrate; 3-Butynoate; 3-Butyn-1-al; 3-Butyn-1-ol; 4-Hydroxybutyryl-CoA; Methyl acetate; meso-2,3-Butanediol; Propane; Butane

This pathway is Butanoate metabolism - Paenibacillus polymyxa Sb3-1.
KEGG pathway ppoy00650
Class: Metabolism > Carbohydrate metabolism

Related pathways:
- Glycolysis / Gluconeogenesis; Citrate cycle (TCA cycle); Alanine, aspartate and glutamate metabolism; Arginine and proline metabolism; Pyruvate metabolism; Vitamin B6 metabolism
